Reactions with no subsystem in Komagataella phaffii GS115 (part 62 of 129)
Subsystem of modelPP_HSA (edkerk/pcSecYeastSpecies), a genome-scale metabolic model of Komagataella phaffii GS115. It holds 18092 reactions and 849 genes.

reaction | equation | compartment | EC | gene rule | PMID
TKT2x_no_1_fwd_complex_formation | PAS_chr3_0834_folding => TKT2x_no_1_fwd_complex | cytoplasm | - | - | -
TKT2x_no_1_rvs_complex_formation | PAS_chr3_0834_folding => TKT2x_no_1_rvs_complex | cytoplasm | - | - | -
TKT2x_no_2_fwd_complex_formation | PAS_chr3_0832_folding => TKT2x_no_2_fwd_complex | cytoplasm | - | - | -
TKT2x_no_2_rvs_complex_formation | PAS_chr3_0832_folding => TKT2x_no_2_rvs_complex | cytoplasm | - | - | -
SHBPH_no_1_fwd_complex_formation | PAS_chr2-2_0177_folding => SHBPH_no_1_fwd_complex | cytoplasm | - | - | -
TKT1x_no_1_fwd_complex_formation | PAS_chr1-4_0150_folding => TKT1x_no_1_fwd_complex | cytoplasm | - | - | -
TKT1x_no_1_rvs_complex_formation | PAS_chr1-4_0150_folding => TKT1x_no_1_rvs_complex | cytoplasm | - | - | -
TKT1x_no_2_fwd_complex_formation | PAS_chr3_0834_folding => TKT1x_no_2_fwd_complex | cytoplasm | - | - | -
TKT1x_no_2_rvs_complex_formation | PAS_chr3_0834_folding => TKT1x_no_2_rvs_complex | cytoplasm | - | - | -
TKT1x_no_3_fwd_complex_formation | PAS_chr3_0832_folding => TKT1x_no_3_fwd_complex | cytoplasm | - | - | -
TKT1x_no_3_rvs_complex_formation | PAS_chr3_0832_folding => TKT1x_no_3_rvs_complex | cytoplasm | - | - | -
RPIx_no_1_fwd_complex_formation | PAS_chr4_0212_folding => RPIx_no_1_fwd_complex | cytoplasm | - | - | -
RPIx_no_1_rvs_complex_formation | PAS_chr4_0212_folding => RPIx_no_1_rvs_complex | cytoplasm | - | - | -
PAS_FragB_0040_OG_EROG_sec_Pmt2p_Pmt5p_Pmt1p_Pmt6p_Pmt4p_complex: PAS_FragB_0040_OG_EROG_Pmt2p_Pmt5p_Pmt1p_Pmt6p_Pmt4p_complex ER O-glycosylation | Dolichyl phosphate D-mannose + PAS_FragB_0040 => Dolichyl phosphate + PAS_FragB_0040_OG_M1 | endoplasmic reticulum | - | - | -
PAS_chr1-1_0044_OG_EROG_sec_Pmt2p_Pmt5p_Pmt1p_Pmt6p_Pmt4p_complex: PAS_chr1-1_0044_OG_EROG_Pmt2p_Pmt5p_Pmt1p_Pmt6p_Pmt4p_complex ER O-glycosylation | Dolichyl phosphate D-mannose + PAS_chr1-1_0044 => Dolichyl phosphate + PAS_chr1-1_0044_OG_M1 | endoplasmic reticulum | - | - | -
PAS_chr1-1_0069_OG_EROG_sec_Pmt2p_Pmt5p_Pmt1p_Pmt6p_Pmt4p_complex: PAS_chr1-1_0069_OG_EROG_Pmt2p_Pmt5p_Pmt1p_Pmt6p_Pmt4p_complex ER O-glycosylation | Dolichyl phosphate D-mannose + PAS_chr1-1_0069 => Dolichyl phosphate + PAS_chr1-1_0069_OG_M1 | endoplasmic reticulum | - | - | -
PAS_chr1-1_0103_OG_EROG_sec_Pmt2p_Pmt5p_Pmt1p_Pmt6p_Pmt4p_complex: PAS_chr1-1_0103_OG_EROG_Pmt2p_Pmt5p_Pmt1p_Pmt6p_Pmt4p_complex ER O-glycosylation | 2 Dolichyl phosphate D-mannose + PAS_chr1-1_0103 => 2 Dolichyl phosphate + PAS_chr1-1_0103_OG_M1 | endoplasmic reticulum | - | - | -
PAS_chr1-1_0220_OG_EROG_sec_Pmt2p_Pmt5p_Pmt1p_Pmt6p_Pmt4p_complex: PAS_chr1-1_0220_OG_EROG_Pmt2p_Pmt5p_Pmt1p_Pmt6p_Pmt4p_complex ER O-glycosylation | Dolichyl phosphate D-mannose + PAS_chr1-1_0220 => Dolichyl phosphate + PAS_chr1-1_0220_OG_M1 | endoplasmic reticulum | - | - | -
PAS_chr1-1_0286_Post_translation_PSTA_sec_RAC_complex | PAS_chr1-1_0286_peptide => PAS_chr1-1_0286_translocate_1 | cytoplasm | - | - | -
PAS_chr1-1_0286_Post_translation_PSTA_sec_Ssa1_Ydj1_Snl1_complex | H2O + ATP + PAS_chr1-1_0286_translocate_1 => H+ + Phosphate + ADP + PAS_chr1-1_0286_translocate_2 | cytoplasm | - | - | -
PAS_chr1-1_0286_Post_translation_PSTA_sec_SEC61SEC63C_complex | PAS_chr1-1_0286_translocate_2 => PAS_chr1-1_0286_translocate_3 | cytoplasm | - | - | -
PAS_chr1-1_0287_Post_translation_PSTA_sec_RAC_complex | PAS_chr1-1_0287_peptide => PAS_chr1-1_0287_translocate_1 | cytoplasm | - | - | -
PAS_chr1-1_0287_Post_translation_PSTA_sec_Ssa1_Ydj1_Snl1_complex | H2O + ATP + PAS_chr1-1_0287_translocate_1 => H+ + Phosphate + ADP + PAS_chr1-1_0287_translocate_2 | cytoplasm | - | - | -
PAS_chr1-1_0287_Post_translation_PSTA_sec_SEC61SEC63C_complex | PAS_chr1-1_0287_translocate_2 => PAS_chr1-1_0287_translocate_3 | cytoplasm | - | - | -
PAS_chr1-1_0299_folding_c: PAS_chr1-1_0299 folding into c | PAS_chr1-1_0299_peptide => PAS_chr1-1_0299_folding | cytoplasm | - | - | -
PAS_chr1-1_0299_misfold_c: PAS_chr1-1_0299 Misfolding | PAS_chr1-1_0299_folding => PAS_chr1-1_0299_misfolding | cytoplasm | - | - | -
PAS_chr1-1_0299_degradation_misfolding_c: PAS_chr1-1_0299 Misfolding | PAS_chr1-1_0299_misfolding => PAS_chr1-1_0299_subunit | cytoplasm | - | - | -
r_PAS_chr1-1_0299_subunit_degradation | 573 H2O + 573 ATP + PAS_chr1-1_0299_subunit => 573 H+ + 573 Phosphate + 31 L-Glutamine + 38 L-Glutamate + 573 ADP + 8 L-Methionine + 33 L-Serine + 19 L-Alanine + 24 L-Aspartate + 8 Glycine + 22 L-Asparagine + 15 L-Arginine + 3 L-Tryptophan + 13 L-Phenylalanine + 39 L-Lysine + 16 L-Tyrosine + 33 L-Threonine + 3 L-Cysteine + 61 L-Leucine + 9 L-Histidine + 23 L-Valine + 6 L-Proline + 38 L-Isoleucine | cytoplasm | - | - | -
PAS_chr1-1_0309_folding_c: PAS_chr1-1_0309 folding into c | PAS_chr1-1_0309_peptide => PAS_chr1-1_0309_folding | cytoplasm | - | - | -
PAS_chr1-1_0309_misfold_c: PAS_chr1-1_0309 Misfolding | PAS_chr1-1_0309_folding => PAS_chr1-1_0309_misfolding | cytoplasm | - | - | -
PAS_chr1-1_0309_degradation_misfolding_c: PAS_chr1-1_0309 Misfolding | PAS_chr1-1_0309_misfolding => PAS_chr1-1_0309_subunit | cytoplasm | - | - | -
r_PAS_chr1-1_0309_subunit_degradation | 750 H2O + 750 ATP + PAS_chr1-1_0309_subunit => 750 H+ + 750 Phosphate + 18 L-Glutamine + 45 L-Glutamate + 750 ADP + 14 L-Methionine + 53 L-Serine + 45 L-Alanine + 30 L-Aspartate + 49 Glycine + 16 L-Asparagine + 25 L-Arginine + 5 L-Tryptophan + 24 L-Phenylalanine + 34 L-Lysine + 23 L-Tyrosine + 31 L-Threonine + 7 L-Cysteine + 44 L-Leucine + 8 L-Histidine + 43 L-Valine + 28 L-Proline + 36 L-Isoleucine | cytoplasm | - | - | -
PAS_chr1-1_0313_folding_c: PAS_chr1-1_0313 folding into c | PAS_chr1-1_0313_peptide => PAS_chr1-1_0313_folding | cytoplasm | - | - | -
PAS_chr1-1_0313_misfold_c: PAS_chr1-1_0313 Misfolding | PAS_chr1-1_0313_folding => PAS_chr1-1_0313_misfolding | cytoplasm | - | - | -
PAS_chr1-1_0313_degradation_misfolding_c: PAS_chr1-1_0313 Misfolding | PAS_chr1-1_0313_misfolding => PAS_chr1-1_0313_subunit | cytoplasm | - | - | -
r_PAS_chr1-1_0313_subunit_degradation | 565 H2O + 565 ATP + PAS_chr1-1_0313_subunit => 565 H+ + 565 Phosphate + 11 L-Glutamine + 28 L-Glutamate + 565 ADP + 6 L-Methionine + 24 L-Serine + 35 L-Alanine + 32 L-Aspartate + 28 Glycine + 21 L-Asparagine + 22 L-Arginine + L-Tryptophan + 16 L-Phenylalanine + 29 L-Lysine + 13 L-Tyrosine + 27 L-Threonine + 9 L-Cysteine + 37 L-Leucine + 14 L-Histidine + 32 L-Valine + 16 L-Proline + 35 L-Isoleucine | cytoplasm | - | - | -
PAS_chr1-1_0323_folding_c: PAS_chr1-1_0323 folding into c | PAS_chr1-1_0323_peptide => PAS_chr1-1_0323_folding | cytoplasm | - | - | -
PAS_chr1-1_0323_misfold_c: PAS_chr1-1_0323 Misfolding | PAS_chr1-1_0323_folding => PAS_chr1-1_0323_misfolding | cytoplasm | - | - | -
PAS_chr1-1_0323_degradation_misfolding_c: PAS_chr1-1_0323 Misfolding | PAS_chr1-1_0323_misfolding => PAS_chr1-1_0323_subunit | cytoplasm | - | - | -
r_PAS_chr1-1_0323_subunit_degradation | 435 H2O + 435 ATP + PAS_chr1-1_0323_subunit => 435 H+ + 435 Phosphate + 14 L-Glutamine + 28 L-Glutamate + 435 ADP + 9 L-Methionine + 17 L-Serine + 11 L-Alanine + 19 L-Aspartate + 15 Glycine + 24 L-Asparagine + 13 L-Arginine + 2 L-Tryptophan + 24 L-Phenylalanine + 23 L-Lysine + 15 L-Tyrosine + 15 L-Threonine + 4 L-Cysteine + 37 L-Leucine + 6 L-Histidine + 18 L-Valine + 23 L-Proline + 19 L-Isoleucine | cytoplasm | - | - | -
PAS_chr1-1_0324_folding_c: PAS_chr1-1_0324 folding into c | PAS_chr1-1_0324_peptide => PAS_chr1-1_0324_folding | cytoplasm | - | - | -
PAS_chr1-1_0324_misfold_c: PAS_chr1-1_0324 Misfolding | PAS_chr1-1_0324_folding => PAS_chr1-1_0324_misfolding | cytoplasm | - | - | -
PAS_chr1-1_0324_degradation_misfolding_c: PAS_chr1-1_0324 Misfolding | PAS_chr1-1_0324_misfolding => PAS_chr1-1_0324_subunit | cytoplasm | - | - | -
r_PAS_chr1-1_0324_subunit_degradation | 505 H2O + 505 ATP + PAS_chr1-1_0324_subunit => 505 H+ + 505 Phosphate + 15 L-Glutamine + 21 L-Glutamate + 505 ADP + 7 L-Methionine + 37 L-Serine + 28 L-Alanine + 27 L-Aspartate + 31 Glycine + 25 L-Asparagine + 12 L-Arginine + 2 L-Tryptophan + 17 L-Phenylalanine + 24 L-Lysine + 13 L-Tyrosine + 16 L-Threonine + 3 L-Cysteine + 40 L-Leucine + 7 L-Histidine + 22 L-Valine + 9 L-Proline + 34 L-Isoleucine | cytoplasm | - | - | -
PAS_chr1-1_0341_Post_translation_PSTA_sec_RAC_complex | PAS_chr1-1_0341_peptide => PAS_chr1-1_0341_translocate_1 | cytoplasm | - | - | -
PAS_chr1-1_0341_Post_translation_PSTA_sec_Ssa1_Ydj1_Snl1_complex | H2O + ATP + PAS_chr1-1_0341_translocate_1 => H+ + Phosphate + ADP + PAS_chr1-1_0341_translocate_2 | cytoplasm | - | - | -
PAS_chr1-1_0341_Post_translation_PSTA_sec_SEC61SEC63C_complex | PAS_chr1-1_0341_translocate_2 => PAS_chr1-1_0341_translocate_3 | cytoplasm | - | - | -
PAS_chr1-1_0354_Post_translation_PSTA_sec_RAC_complex | PAS_chr1-1_0354_peptide => PAS_chr1-1_0354_translocate_1 | cytoplasm | - | - | -
PAS_chr1-1_0354_Post_translation_PSTA_sec_Ssa1_Ydj1_Snl1_complex | H2O + ATP + PAS_chr1-1_0354_translocate_1 => H+ + Phosphate + ADP + PAS_chr1-1_0354_translocate_2 | cytoplasm | - | - | -
PAS_chr1-1_0354_Post_translation_PSTA_sec_SEC61SEC63C_complex | PAS_chr1-1_0354_translocate_2 => PAS_chr1-1_0354_translocate_3 | cytoplasm | - | - | -
PAS_chr1-1_0357_folding_c: PAS_chr1-1_0357 folding into c | PAS_chr1-1_0357_peptide => PAS_chr1-1_0357_folding | cytoplasm | - | - | -
PAS_chr1-1_0357_misfold_c: PAS_chr1-1_0357 Misfolding | PAS_chr1-1_0357_folding => PAS_chr1-1_0357_misfolding | cytoplasm | - | - | -
PAS_chr1-1_0357_degradation_misfolding_c: PAS_chr1-1_0357 Misfolding | PAS_chr1-1_0357_misfolding => PAS_chr1-1_0357_subunit | cytoplasm | - | - | -
r_PAS_chr1-1_0357_subunit_degradation | 464 H2O + 464 ATP + PAS_chr1-1_0357_subunit => 464 H+ + 464 Phosphate + 7 L-Glutamine + 24 L-Glutamate + 464 ADP + 9 L-Methionine + 23 L-Serine + 25 L-Alanine + 22 L-Aspartate + 37 Glycine + 19 L-Asparagine + 9 L-Arginine + 6 L-Tryptophan + 16 L-Phenylalanine + 32 L-Lysine + 17 L-Tyrosine + 15 L-Threonine + 9 L-Cysteine + 21 L-Leucine + 6 L-Histidine + 22 L-Valine + 15 L-Proline + 24 L-Isoleucine | cytoplasm | - | - | -
PAS_chr1-1_0358_Post_translation_PSTA_sec_RAC_complex | PAS_chr1-1_0358_peptide => PAS_chr1-1_0358_translocate_1 | cytoplasm | - | - | -
PAS_chr1-1_0358_Post_translation_PSTA_sec_Ssa1_Ydj1_Snl1_complex | H2O + ATP + PAS_chr1-1_0358_translocate_1 => H+ + Phosphate + ADP + PAS_chr1-1_0358_translocate_2 | cytoplasm | - | - | -
PAS_chr1-1_0358_Post_translation_PSTA_sec_SEC61SEC63C_complex | PAS_chr1-1_0358_translocate_2 => PAS_chr1-1_0358_translocate_3 | cytoplasm | - | - | -
PAS_chr1-1_0360_folding_c: PAS_chr1-1_0360 folding into c | PAS_chr1-1_0360_peptide => PAS_chr1-1_0360_folding | cytoplasm | - | - | -
PAS_chr1-1_0360_misfold_c: PAS_chr1-1_0360 Misfolding | PAS_chr1-1_0360_folding => PAS_chr1-1_0360_misfolding | cytoplasm | - | - | -
PAS_chr1-1_0360_degradation_misfolding_c: PAS_chr1-1_0360 Misfolding | PAS_chr1-1_0360_misfolding => PAS_chr1-1_0360_subunit | cytoplasm | - | - | -
r_PAS_chr1-1_0360_subunit_degradation | 401 H2O + 401 ATP + PAS_chr1-1_0360_subunit => 401 H+ + 401 Phosphate + 6 L-Glutamine + 20 L-Glutamate + 401 ADP + 5 L-Methionine + 18 L-Serine + 20 L-Alanine + 22 L-Aspartate + 21 Glycine + 17 L-Asparagine + 11 L-Arginine + 7 L-Tryptophan + 8 L-Phenylalanine + 25 L-Lysine + 9 L-Tyrosine + 18 L-Threonine + 2 L-Cysteine + 35 L-Leucine + 5 L-Histidine + 21 L-Valine + 18 L-Proline + 22 L-Isoleucine | cytoplasm | - | - | -
PAS_chr1-1_0373_folding_c: PAS_chr1-1_0373 folding into c | PAS_chr1-1_0373_peptide => PAS_chr1-1_0373_folding | cytoplasm | - | - | -
PAS_chr1-1_0373_misfold_c: PAS_chr1-1_0373 Misfolding | PAS_chr1-1_0373_folding => PAS_chr1-1_0373_misfolding | cytoplasm | - | - | -
PAS_chr1-1_0373_degradation_misfolding_c: PAS_chr1-1_0373 Misfolding | PAS_chr1-1_0373_misfolding => PAS_chr1-1_0373_subunit | cytoplasm | - | - | -
r_PAS_chr1-1_0373_subunit_degradation | 963 H2O + 963 ATP + PAS_chr1-1_0373_subunit => 963 H+ + 963 Phosphate + 34 L-Glutamine + 49 L-Glutamate + 963 ADP + 11 L-Methionine + 40 L-Serine + 60 L-Alanine + 48 L-Aspartate + 28 Glycine + 44 L-Asparagine + 32 L-Arginine + 5 L-Tryptophan + 37 L-Phenylalanine + 74 L-Lysine + 38 L-Tyrosine + 29 L-Threonine + 7 L-Cysteine + 89 L-Leucine + 18 L-Histidine + 37 L-Valine + 20 L-Proline + 42 L-Isoleucine | cytoplasm | - | - | -
PAS_chr1-1_0389_folding_c: PAS_chr1-1_0389 folding into c | PAS_chr1-1_0389_peptide => PAS_chr1-1_0389_folding | cytoplasm | - | - | -
PAS_chr1-1_0389_misfold_c: PAS_chr1-1_0389 Misfolding | PAS_chr1-1_0389_folding => PAS_chr1-1_0389_misfolding | cytoplasm | - | - | -
PAS_chr1-1_0389_degradation_misfolding_c: PAS_chr1-1_0389 Misfolding | PAS_chr1-1_0389_misfolding => PAS_chr1-1_0389_subunit | cytoplasm | - | - | -
r_PAS_chr1-1_0389_subunit_degradation | 604 H2O + 604 ATP + PAS_chr1-1_0389_subunit => 604 H+ + 604 Phosphate + 14 L-Glutamine + 38 L-Glutamate + 604 ADP + 15 L-Methionine + 36 L-Serine + 32 L-Alanine + 32 L-Aspartate + 34 Glycine + 16 L-Asparagine + 27 L-Arginine + 5 L-Tryptophan + 18 L-Phenylalanine + 28 L-Lysine + 16 L-Tyrosine + 28 L-Threonine + 2 L-Cysteine + 53 L-Leucine + 10 L-Histidine + 22 L-Valine + 12 L-Proline + 28 L-Isoleucine | cytoplasm | - | - | -
PAS_chr1-1_0390_folding_c: PAS_chr1-1_0390 folding into c | PAS_chr1-1_0390_peptide => PAS_chr1-1_0390_folding | cytoplasm | - | - | -
PAS_chr1-1_0390_misfold_c: PAS_chr1-1_0390 Misfolding | PAS_chr1-1_0390_folding => PAS_chr1-1_0390_misfolding | cytoplasm | - | - | -
PAS_chr1-1_0390_degradation_misfolding_c: PAS_chr1-1_0390 Misfolding | PAS_chr1-1_0390_misfolding => PAS_chr1-1_0390_subunit | cytoplasm | - | - | -
r_PAS_chr1-1_0390_subunit_degradation | 716 H2O + 716 ATP + PAS_chr1-1_0390_subunit => 716 H+ + 716 Phosphate + 21 L-Glutamine + 46 L-Glutamate + 716 ADP + 9 L-Methionine + 31 L-Serine + 50 L-Alanine + 31 L-Aspartate + 39 Glycine + 10 L-Asparagine + 29 L-Arginine + 4 L-Tryptophan + 22 L-Phenylalanine + 41 L-Lysine + 22 L-Tyrosine + 36 L-Threonine + 9 L-Cysteine + 62 L-Leucine + 9 L-Histidine + 31 L-Valine + 23 L-Proline + 27 L-Isoleucine | cytoplasm | - | - | -
PAS_chr1-1_0391_Post_translation_PSTA_sec_RAC_complex | PAS_chr1-1_0391_peptide => PAS_chr1-1_0391_translocate_1 | cytoplasm | - | - | -
PAS_chr1-1_0391_Post_translation_PSTA_sec_Ssa1_Ydj1_Snl1_complex | H2O + ATP + PAS_chr1-1_0391_translocate_1 => H+ + Phosphate + ADP + PAS_chr1-1_0391_translocate_2 | cytoplasm | - | - | -
PAS_chr1-1_0391_Post_translation_PSTA_sec_SEC61SEC63C_complex | PAS_chr1-1_0391_translocate_2 => PAS_chr1-1_0391_translocate_3 | cytoplasm | - | - | -
PAS_chr1-1_0393_Post_translation_PSTA_sec_RAC_complex | PAS_chr1-1_0393_peptide => PAS_chr1-1_0393_translocate_1 | cytoplasm | - | - | -
PAS_chr1-1_0393_Post_translation_PSTA_sec_Ssa1_Ydj1_Snl1_complex | H2O + ATP + PAS_chr1-1_0393_translocate_1 => H+ + Phosphate + ADP + PAS_chr1-1_0393_translocate_2 | cytoplasm | - | - | -
PAS_chr1-1_0393_Post_translation_PSTA_sec_SEC61SEC63C_complex | PAS_chr1-1_0393_translocate_2 => PAS_chr1-1_0393_translocate_3 | cytoplasm | - | - | -
PAS_chr1-1_0394_folding_c: PAS_chr1-1_0394 folding into c | PAS_chr1-1_0394_peptide => PAS_chr1-1_0394_folding | cytoplasm | - | - | -
PAS_chr1-1_0394_misfold_c: PAS_chr1-1_0394 Misfolding | PAS_chr1-1_0394_folding => PAS_chr1-1_0394_misfolding | cytoplasm | - | - | -
PAS_chr1-1_0394_degradation_misfolding_c: PAS_chr1-1_0394 Misfolding | PAS_chr1-1_0394_misfolding => PAS_chr1-1_0394_subunit | cytoplasm | - | - | -
r_PAS_chr1-1_0394_subunit_degradation | 696 H2O + 696 ATP + PAS_chr1-1_0394_subunit => 696 H+ + 696 Phosphate + 22 L-Glutamine + 26 L-Glutamate + 696 ADP + 7 L-Methionine + 54 L-Serine + 31 L-Alanine + 34 L-Aspartate + 18 Glycine + 28 L-Asparagine + 20 L-Arginine + 2 L-Tryptophan + 33 L-Phenylalanine + 30 L-Lysine + 18 L-Tyrosine + 38 L-Threonine + 5 L-Cysteine + 63 L-Leucine + 7 L-Histidine + 36 L-Valine + 25 L-Proline + 40 L-Isoleucine | cytoplasm | - | - | -
PAS_chr1-1_0395_Post_translation_PSTA_sec_RAC_complex | PAS_chr1-1_0395_peptide => PAS_chr1-1_0395_translocate_1 | cytoplasm | - | - | -
PAS_chr1-1_0395_Post_translation_PSTA_sec_Ssa1_Ydj1_Snl1_complex | H2O + ATP + PAS_chr1-1_0395_translocate_1 => H+ + Phosphate + ADP + PAS_chr1-1_0395_translocate_2 | cytoplasm | - | - | -
PAS_chr1-1_0395_Post_translation_PSTA_sec_SEC61SEC63C_complex | PAS_chr1-1_0395_translocate_2 => PAS_chr1-1_0395_translocate_3 | cytoplasm | - | - | -
PAS_chr1-1_0397_folding_c: PAS_chr1-1_0397 folding into c | PAS_chr1-1_0397_peptide => PAS_chr1-1_0397_folding | cytoplasm | - | - | -
PAS_chr1-1_0397_misfold_c: PAS_chr1-1_0397 Misfolding | PAS_chr1-1_0397_folding => PAS_chr1-1_0397_misfolding | cytoplasm | - | - | -
PAS_chr1-1_0397_degradation_misfolding_c: PAS_chr1-1_0397 Misfolding | PAS_chr1-1_0397_misfolding => PAS_chr1-1_0397_subunit | cytoplasm | - | - | -
r_PAS_chr1-1_0397_subunit_degradation | 400 H2O + 400 ATP + PAS_chr1-1_0397_subunit => 400 H+ + 400 Phosphate + 14 L-Glutamine + 20 L-Glutamate + 400 ADP + 6 L-Methionine + 21 L-Serine + 10 L-Alanine + 28 L-Aspartate + 16 Glycine + 11 L-Asparagine + 13 L-Arginine + 5 L-Tryptophan + 18 L-Phenylalanine + 19 L-Lysine + 16 L-Tyrosine + 14 L-Threonine + 5 L-Cysteine + 28 L-Leucine + 13 L-Histidine + 15 L-Valine + 11 L-Proline + 26 L-Isoleucine | cytoplasm | - | - | -
PAS_chr1-1_0401_Post_translation_PSTA_sec_RAC_complex | PAS_chr1-1_0401_peptide => PAS_chr1-1_0401_translocate_1 | cytoplasm | - | - | -
PAS_chr1-1_0401_Post_translation_PSTA_sec_Ssa1_Ydj1_Snl1_complex | H2O + ATP + PAS_chr1-1_0401_translocate_1 => H+ + Phosphate + ADP + PAS_chr1-1_0401_translocate_2 | cytoplasm | - | - | -
PAS_chr1-1_0401_Post_translation_PSTA_sec_SEC61SEC63C_complex | PAS_chr1-1_0401_translocate_2 => PAS_chr1-1_0401_translocate_3 | cytoplasm | - | - | -
PAS_chr1-1_0402_folding_c: PAS_chr1-1_0402 folding into c | PAS_chr1-1_0402_peptide => PAS_chr1-1_0402_folding | cytoplasm | - | - | -
PAS_chr1-1_0402_misfold_c: PAS_chr1-1_0402 Misfolding | PAS_chr1-1_0402_folding => PAS_chr1-1_0402_misfolding | cytoplasm | - | - | -
PAS_chr1-1_0402_degradation_misfolding_c: PAS_chr1-1_0402 Misfolding | PAS_chr1-1_0402_misfolding => PAS_chr1-1_0402_subunit | cytoplasm | - | - | -
r_PAS_chr1-1_0402_subunit_degradation | 973 H2O + 973 ATP + PAS_chr1-1_0402_subunit => 973 H+ + 973 Phosphate + 39 L-Glutamine + 80 L-Glutamate + 973 ADP + 8 L-Methionine + 88 L-Serine + 26 L-Alanine + 73 L-Aspartate + 35 Glycine + 56 L-Asparagine + 36 L-Arginine + 10 L-Tryptophan + 17 L-Phenylalanine + 48 L-Lysine + 17 L-Tyrosine + 34 L-Threonine + 2 L-Cysteine + 52 L-Leucine + 25 L-Histidine + 26 L-Valine + 37 L-Proline + 41 L-Isoleucine | cytoplasm | - | - | -
PAS_chr1-1_0411_Post_translation_PSTA_sec_RAC_complex | PAS_chr1-1_0411_peptide => PAS_chr1-1_0411_translocate_1 | cytoplasm | - | - | -
PAS_chr1-1_0411_Post_translation_PSTA_sec_Ssa1_Ydj1_Snl1_complex | H2O + ATP + PAS_chr1-1_0411_translocate_1 => H+ + Phosphate + ADP + PAS_chr1-1_0411_translocate_2 | cytoplasm | - | - | -
PAS_chr1-1_0411_Post_translation_PSTA_sec_SEC61SEC63C_complex | PAS_chr1-1_0411_translocate_2 => PAS_chr1-1_0411_translocate_3 | cytoplasm | - | - | -
PAS_chr1-1_0418_Post_translation_PSTA_sec_RAC_complex | PAS_chr1-1_0418_peptide => PAS_chr1-1_0418_translocate_1 | cytoplasm | - | - | -
PAS_chr1-1_0418_Post_translation_PSTA_sec_Ssa1_Ydj1_Snl1_complex | H2O + ATP + PAS_chr1-1_0418_translocate_1 => H+ + Phosphate + ADP + PAS_chr1-1_0418_translocate_2 | cytoplasm | - | - | -
PAS_chr1-1_0418_Post_translation_PSTA_sec_SEC61SEC63C_complex | PAS_chr1-1_0418_translocate_2 => PAS_chr1-1_0418_translocate_3 | cytoplasm | - | - | -
PAS_chr1-1_0420_Post_translation_PSTA_sec_RAC_complex | PAS_chr1-1_0420_peptide => PAS_chr1-1_0420_translocate_1 | cytoplasm | - | - | -
PAS_chr1-1_0420_Post_translation_PSTA_sec_Ssa1_Ydj1_Snl1_complex | H2O + ATP + PAS_chr1-1_0420_translocate_1 => H+ + Phosphate + ADP + PAS_chr1-1_0420_translocate_2 | cytoplasm | - | - | -
PAS_chr1-1_0420_Post_translation_PSTA_sec_SEC61SEC63C_complex | PAS_chr1-1_0420_translocate_2 => PAS_chr1-1_0420_translocate_3 | cytoplasm | - | - | -
PAS_chr1-1_0424_folding_c: PAS_chr1-1_0424 folding into c | PAS_chr1-1_0424_peptide => PAS_chr1-1_0424_folding | cytoplasm | - | - | -
PAS_chr1-1_0424_misfold_c: PAS_chr1-1_0424 Misfolding | PAS_chr1-1_0424_folding => PAS_chr1-1_0424_misfolding | cytoplasm | - | - | -
PAS_chr1-1_0424_degradation_misfolding_c: PAS_chr1-1_0424 Misfolding | PAS_chr1-1_0424_misfolding => PAS_chr1-1_0424_subunit | cytoplasm | - | - | -
r_PAS_chr1-1_0424_subunit_degradation | 362 H2O + 362 ATP + PAS_chr1-1_0424_subunit => 362 H+ + 362 Phosphate + 11 L-Glutamine + 11 L-Glutamate + 362 ADP + 8 L-Methionine + 19 L-Serine + 15 L-Alanine + 17 L-Aspartate + 11 Glycine + 21 L-Asparagine + 15 L-Arginine + 5 L-Tryptophan + 14 L-Phenylalanine + 11 L-Lysine + 10 L-Tyrosine + 22 L-Threonine + 4 L-Cysteine + 27 L-Leucine + 5 L-Histidine + 22 L-Valine + 10 L-Proline + 22 L-Isoleucine | cytoplasm | - | - | -
PAS_chr1-1_0427_folding_c: PAS_chr1-1_0427 folding into c | PAS_chr1-1_0427_peptide => PAS_chr1-1_0427_folding | cytoplasm | - | - | -
PAS_chr1-1_0427_misfold_c: PAS_chr1-1_0427 Misfolding | PAS_chr1-1_0427_folding => PAS_chr1-1_0427_misfolding | cytoplasm | - | - | -
PAS_chr1-1_0427_degradation_misfolding_c: PAS_chr1-1_0427 Misfolding | PAS_chr1-1_0427_misfolding => PAS_chr1-1_0427_subunit | cytoplasm | - | - | -
r_PAS_chr1-1_0427_subunit_degradation | 297 H2O + 297 ATP + PAS_chr1-1_0427_subunit => 297 H+ + 297 Phosphate + 15 L-Glutamine + 14 L-Glutamate + 297 ADP + 4 L-Methionine + 14 L-Serine + 6 L-Alanine + 12 L-Aspartate + 17 Glycine + 13 L-Asparagine + 17 L-Arginine + 2 L-Tryptophan + 6 L-Phenylalanine + 13 L-Lysine + 5 L-Tyrosine + 17 L-Threonine + 3 L-Cysteine + 32 L-Leucine + 6 L-Histidine + 8 L-Valine + 6 L-Proline + 20 L-Isoleucine | cytoplasm | - | - | -
PAS_chr1-1_0428_Post_translation_PSTA_sec_RAC_complex | PAS_chr1-1_0428_peptide => PAS_chr1-1_0428_translocate_1 | cytoplasm | - | - | -
PAS_chr1-1_0428_Post_translation_PSTA_sec_Ssa1_Ydj1_Snl1_complex | H2O + ATP + PAS_chr1-1_0428_translocate_1 => H+ + Phosphate + ADP + PAS_chr1-1_0428_translocate_2 | cytoplasm | - | - | -
PAS_chr1-1_0428_Post_translation_PSTA_sec_SEC61SEC63C_complex | PAS_chr1-1_0428_translocate_2 => PAS_chr1-1_0428_translocate_3 | cytoplasm | - | - | -
PAS_chr1-1_0430_folding_c: PAS_chr1-1_0430 folding into c | PAS_chr1-1_0430_peptide => PAS_chr1-1_0430_folding | cytoplasm | - | - | -
PAS_chr1-1_0430_misfold_c: PAS_chr1-1_0430 Misfolding | PAS_chr1-1_0430_folding => PAS_chr1-1_0430_misfolding | cytoplasm | - | - | -
PAS_chr1-1_0430_degradation_misfolding_c: PAS_chr1-1_0430 Misfolding | PAS_chr1-1_0430_misfolding => PAS_chr1-1_0430_subunit | cytoplasm | - | - | -
r_PAS_chr1-1_0430_subunit_degradation | 705 H2O + 705 ATP + PAS_chr1-1_0430_subunit => 705 H+ + 705 Phosphate + 19 L-Glutamine + 33 L-Glutamate + 705 ADP + 14 L-Methionine + 39 L-Serine + 42 L-Alanine + 32 L-Aspartate + 46 Glycine + 23 L-Asparagine + 41 L-Arginine + 22 L-Phenylalanine + 22 L-Lysine + 20 L-Tyrosine + 21 L-Threonine + 12 L-Cysteine + 42 L-Leucine + 10 L-Histidine + 46 L-Valine + 24 L-Proline + 36 L-Isoleucine | cytoplasm | - | - | -
PAS_chr1-1_0436_folding_c: PAS_chr1-1_0436 folding into c | PAS_chr1-1_0436_peptide => PAS_chr1-1_0436_folding | cytoplasm | - | - | -
PAS_chr1-1_0436_misfold_c: PAS_chr1-1_0436 Misfolding | PAS_chr1-1_0436_folding => PAS_chr1-1_0436_misfolding | cytoplasm | - | - | -
PAS_chr1-1_0436_degradation_misfolding_c: PAS_chr1-1_0436 Misfolding | PAS_chr1-1_0436_misfolding => PAS_chr1-1_0436_subunit | cytoplasm | - | - | -
r_PAS_chr1-1_0436_subunit_degradation | 425 H2O + 425 ATP + PAS_chr1-1_0436_subunit => 425 H+ + 425 Phosphate + 8 L-Glutamine + 16 L-Glutamate + 425 ADP + 8 L-Methionine + 30 L-Serine + 34 L-Alanine + 22 L-Aspartate + 16 Glycine + 17 L-Asparagine + 22 L-Arginine + L-Tryptophan + 6 L-Phenylalanine + 16 L-Lysine + 7 L-Tyrosine + 16 L-Threonine + 7 L-Cysteine + 31 L-Leucine + 7 L-Histidine + 23 L-Valine + 9 L-Proline + 32 L-Isoleucine | cytoplasm | - | - | -
PAS_chr1-1_0447_Post_translation_PSTA_sec_RAC_complex | PAS_chr1-1_0447_peptide => PAS_chr1-1_0447_translocate_1 | cytoplasm | - | - | -
PAS_chr1-1_0447_Post_translation_PSTA_sec_Ssa1_Ydj1_Snl1_complex | H2O + ATP + PAS_chr1-1_0447_translocate_1 => H+ + Phosphate + ADP + PAS_chr1-1_0447_translocate_2 | cytoplasm | - | - | -
PAS_chr1-1_0447_Post_translation_PSTA_sec_SEC61SEC63C_complex | PAS_chr1-1_0447_translocate_2 => PAS_chr1-1_0447_translocate_3 | cytoplasm | - | - | -
PAS_chr1-1_0448_folding_c: PAS_chr1-1_0448 folding into c | PAS_chr1-1_0448_peptide => PAS_chr1-1_0448_folding | cytoplasm | - | - | -
PAS_chr1-1_0448_misfold_c: PAS_chr1-1_0448 Misfolding | PAS_chr1-1_0448_folding => PAS_chr1-1_0448_misfolding | cytoplasm | - | - | -
PAS_chr1-1_0448_degradation_misfolding_c: PAS_chr1-1_0448 Misfolding | PAS_chr1-1_0448_misfolding => PAS_chr1-1_0448_subunit | cytoplasm | - | - | -
r_PAS_chr1-1_0448_subunit_degradation | 292 H2O + 292 ATP + PAS_chr1-1_0448_subunit => 292 H+ + 292 Phosphate + 14 L-Glutamine + 20 L-Glutamate + 292 ADP + 3 L-Methionine + 18 L-Serine + 16 L-Alanine + 13 L-Aspartate + 11 Glycine + 7 L-Asparagine + 21 L-Arginine + 7 L-Tryptophan + 12 L-Phenylalanine + 11 L-Lysine + 6 L-Tyrosine + 7 L-Threonine + 16 L-Leucine + 2 L-Histidine + 18 L-Valine + 14 L-Proline + 10 L-Isoleucine | cytoplasm | - | - | -
PAS_chr1-1_0457_folding_c: PAS_chr1-1_0457 folding into c | PAS_chr1-1_0457_peptide => PAS_chr1-1_0457_folding | cytoplasm | - | - | -
PAS_chr1-1_0457_misfold_c: PAS_chr1-1_0457 Misfolding | PAS_chr1-1_0457_folding => PAS_chr1-1_0457_misfolding | cytoplasm | - | - | -
PAS_chr1-1_0457_degradation_misfolding_c: PAS_chr1-1_0457 Misfolding | PAS_chr1-1_0457_misfolding => PAS_chr1-1_0457_subunit | cytoplasm | - | - | -
r_PAS_chr1-1_0457_subunit_degradation | 711 H2O + 711 ATP + PAS_chr1-1_0457_subunit => 711 H+ + 711 Phosphate + 15 L-Glutamine + 35 L-Glutamate + 711 ADP + 13 L-Methionine + 64 L-Serine + 22 L-Alanine + 25 L-Aspartate + 21 Glycine + 38 L-Asparagine + 39 L-Arginine + 4 L-Tryptophan + 20 L-Phenylalanine + 37 L-Lysine + 21 L-Tyrosine + 32 L-Threonine + 4 L-Cysteine + 56 L-Leucine + 12 L-Histidine + 32 L-Valine + 23 L-Proline + 35 L-Isoleucine | cytoplasm | - | - | -
PAS_chr1-1_0459_Post_translation_PSTA_sec_RAC_complex | PAS_chr1-1_0459_peptide => PAS_chr1-1_0459_translocate_1 | cytoplasm | - | - | -
PAS_chr1-1_0459_Post_translation_PSTA_sec_Ssa1_Ydj1_Snl1_complex | H2O + ATP + PAS_chr1-1_0459_translocate_1 => H+ + Phosphate + ADP + PAS_chr1-1_0459_translocate_2 | cytoplasm | - | - | -
PAS_chr1-1_0459_Post_translation_PSTA_sec_SEC61SEC63C_complex | PAS_chr1-1_0459_translocate_2 => PAS_chr1-1_0459_translocate_3 | cytoplasm | - | - | -
PAS_chr1-1_0490_folding_c: PAS_chr1-1_0490 folding into c | PAS_chr1-1_0490_peptide => PAS_chr1-1_0490_folding | cytoplasm | - | - | -
PAS_chr1-1_0490_misfold_c: PAS_chr1-1_0490 Misfolding | PAS_chr1-1_0490_folding => PAS_chr1-1_0490_misfolding | cytoplasm | - | - | -
PAS_chr1-1_0490_degradation_misfolding_c: PAS_chr1-1_0490 Misfolding | PAS_chr1-1_0490_misfolding => PAS_chr1-1_0490_subunit | cytoplasm | - | - | -
r_PAS_chr1-1_0490_subunit_degradation | 452 H2O + 452 ATP + PAS_chr1-1_0490_subunit => 452 H+ + 452 Phosphate + 3 L-Glutamine + 24 L-Glutamate + 452 ADP + 6 L-Methionine + 21 L-Serine + 31 L-Alanine + 19 L-Aspartate + 30 Glycine + 14 L-Asparagine + 11 L-Arginine + 14 L-Phenylalanine + 22 L-Lysine + 12 L-Tyrosine + 14 L-Threonine + 12 L-Cysteine + 27 L-Leucine + 10 L-Histidine + 37 L-Valine + 18 L-Proline + 24 L-Isoleucine | cytoplasm | - | - | -
PAS_chr1-1_0498_Post_translation_PSTA_sec_RAC_complex | PAS_chr1-1_0498_peptide => PAS_chr1-1_0498_translocate_1 | cytoplasm | - | - | -
PAS_chr1-1_0498_Post_translation_PSTA_sec_Ssa1_Ydj1_Snl1_complex | H2O + ATP + PAS_chr1-1_0498_translocate_1 => H+ + Phosphate + ADP + PAS_chr1-1_0498_translocate_2 | cytoplasm | - | - | -
PAS_chr1-1_0498_Post_translation_PSTA_sec_SEC61SEC63C_complex | PAS_chr1-1_0498_translocate_2 => PAS_chr1-1_0498_translocate_3 | cytoplasm | - | - | -
PAS_chr1-1_0498_OG_EROG_sec_Pmt2p_Pmt5p_Pmt1p_Pmt6p_Pmt4p_complex: PAS_chr1-1_0498_OG_EROG_Pmt2p_Pmt5p_Pmt1p_Pmt6p_Pmt4p_complex ER O-glycosylation | Dolichyl phosphate D-mannose + PAS_chr1-1_0498 => Dolichyl phosphate + PAS_chr1-1_0498_OG_M1 | endoplasmic reticulum | - | - | -
PAS_chr1-1_0498_misfold_ERAD_sec_Kar2p_complex: PAS chr1-1 0498 OG M1 ERAD misfold sec Kar2p complex | 7 ATP + 7 H2O + PAS_chr1-1_0498_OG_M1 => 7 ADP + 7 Phosphate + 7 H+ + PAS_chr1-1_0498_OG_M1_misf | endoplasmic reticulum | - | - | -
PAS_chr1-1_0498_ERAD2B: PAS chr1-1 0498 OG M1 ERAD2B | PAS_chr1-1_0498_OG_M1_misf => PAS_chr1-1_0498_OG_M1_misf_G1 | endoplasmic reticulum | - | - | -
PAS_chr1-1_0498_ERAD3B: PAS_chr1-1_0498_OG_M1_ER no real function3 | PAS_chr1-1_0498_OG_M1_misf_G1 => PAS_chr1-1_0498_OG_M1_misf_G2 | endoplasmic reticulum | - | - | -
PAS_chr1-1_0498_ERAD4B: PAS_chr1-1_0498_OG_M1_ER no real function4 | PAS_chr1-1_0498_OG_M1_misf_G2 => PAS_chr1-1_0498_OG_M1_misf_G3 | endoplasmic reticulum | - | - | -
PAS_chr1-1_0498_ERAD5B: PAS chr1-1 0498 OG M1 GPImisfoldII | PAS_chr1-1_0498_OG_M1_misf_G3 => PAS_chr1-1_0498_OG_M1_misf_G4 | endoplasmic reticulum | - | - | -
PAS_chr1-1_0498_ERADM_sec_Ubc6p_Ubc7p_Hrd1p_Hrd3p_Der1p_complex: PAS chr1-1 0498 OG M1 sec Ubc6p Ubc7p Hrd1p Hrd3p Der1p complex | PAS_chr1-1_0498_OG_M1_misf_G4 => PAS_chr1-1_0498_OG_M1_misf_G5 | endoplasmic reticulum | - | - | -
PAS_chr1-1_0498_ERADM2_sec_Ubc6p_Ubc7p_Doa10p_complex: PAS chr1-1 0498 OG M1 ERADM2 sec Ubc6p Ubc7p Doa10p complex | PAS_chr1-1_0498_OG_M1_misf_G4 => PAS_chr1-1_0498_OG_M1_misf_G5 | endoplasmic reticulum | - | - | -
PAS_chr1-1_0498_cycle_accumulation: PAS chr1-1 0498 OG M1 cycle accumulation | PAS_chr1-1_0498_OG_M1_misf => PAS_chr1-1_0498_OG_M1_misf2 | endoplasmic reticulum | - | - | -
PAS_chr1-1_0498_cycle_accumulation_sec_acc_Kar2p_complex: PAS chr1-1 0498 OG M1 cycle accumulation sec acc kar2p complex | 70 ATP + 70 H2O + PAS_chr1-1_0498_OG_M1_misf2 => 70 ADP + 70 Phosphate + 70 H+ + PAS_chr1-1_0498_OG_M1_misfolding_acc | endoplasmic reticulum | - | - | -
PAS_chr1-1_0498_COPII_TransM_ERGL1B_sec_Sec12p_Sar1p_Sec23p_Sec24p_Bet1p_Bos1p_complex: PAS_chr1-1_0498_OG_M1_COPII_TransM_ERGL1B_sec_Sec12p_Sar1p_Sec23p_Sec24p_Bet1p_Bos1p_complex Pre budding complex forming for soluble proteins | H2O + GTP + PAS_chr1-1_0498_OG_M1 => Phosphate + H+ + GDP + PAS_chr1-1_0498_OG_M1_COP_coated | endoplasmic reticulum | - | - | -
PAS_chr1-1_0498_COPII_TransM_ERGL1B_sec_Sec12p_Sar1p_Shl23p_Lst1p_Bet1p_Bos1p_complex: PAS_chr1-1_0498_OG_M1_COPII_TransM_ERGL1B_sec_Sec12p_Sar1p_Shl23p_Lst1p_Bet1p_Bos1p_complex Pre budding complex forming for soluble proteins | H2O + GTP + PAS_chr1-1_0498_OG_M1 => Phosphate + H+ + GDP + PAS_chr1-1_0498_OG_M1_COP_coated | endoplasmic reticulum | - | - | -
PAS_chr1-3_0016_folding_c: PAS_chr1-3_0016 folding into c | PAS_chr1-3_0016_peptide => PAS_chr1-3_0016_folding | cytoplasm | - | - | -
PAS_chr1-3_0016_misfold_c: PAS_chr1-3_0016 Misfolding | PAS_chr1-3_0016_folding => PAS_chr1-3_0016_misfolding | cytoplasm | - | - | -
PAS_chr1-3_0016_degradation_misfolding_c: PAS_chr1-3_0016 Misfolding | PAS_chr1-3_0016_misfolding => PAS_chr1-3_0016_subunit | cytoplasm | - | - | -
r_PAS_chr1-3_0016_subunit_degradation | 331 H2O + 331 ATP + PAS_chr1-3_0016_subunit => 331 H+ + 331 Phosphate + 10 L-Glutamine + 16 L-Glutamate + 331 ADP + 3 L-Methionine + 22 L-Serine + 25 L-Alanine + 11 L-Aspartate + 28 Glycine + 10 L-Asparagine + 8 L-Arginine + 2 L-Tryptophan + 10 L-Phenylalanine + 17 L-Lysine + 3 L-Tyrosine + 15 L-Threonine + 28 L-Leucine + L-Histidine + 21 L-Valine + 8 L-Proline + 18 L-Isoleucine | cytoplasm | - | - | -
PAS_chr1-3_0023_folding_c: PAS_chr1-3_0023 folding into c | PAS_chr1-3_0023_peptide => PAS_chr1-3_0023_folding | cytoplasm | - | - | -
PAS_chr1-3_0023_misfold_c: PAS_chr1-3_0023 Misfolding | PAS_chr1-3_0023_folding => PAS_chr1-3_0023_misfolding | cytoplasm | - | - | -
PAS_chr1-3_0023_degradation_misfolding_c: PAS_chr1-3_0023 Misfolding | PAS_chr1-3_0023_misfolding => PAS_chr1-3_0023_subunit | cytoplasm | - | - | -
r_PAS_chr1-3_0023_subunit_degradation | 859 H2O + 859 ATP + PAS_chr1-3_0023_subunit => 859 H+ + 859 Phosphate + 16 L-Glutamine + 42 L-Glutamate + 859 ADP + 9 L-Methionine + 53 L-Serine + 60 L-Alanine + 39 L-Aspartate + 43 Glycine + 25 L-Asparagine + 26 L-Arginine + 7 L-Tryptophan + 25 L-Phenylalanine + 35 L-Lysine + 15 L-Tyrosine + 44 L-Threonine + 10 L-Cysteine + 63 L-Leucine + 22 L-Histidine + 46 L-Valine + 40 L-Proline + 42 L-Isoleucine | cytoplasm | - | - | -
PAS_chr1-3_0028_folding_c: PAS_chr1-3_0028 folding into c | PAS_chr1-3_0028_peptide => PAS_chr1-3_0028_folding | cytoplasm | - | - | -
PAS_chr1-3_0028_misfold_c: PAS_chr1-3_0028 Misfolding | PAS_chr1-3_0028_folding => PAS_chr1-3_0028_misfolding | cytoplasm | - | - | -
PAS_chr1-3_0028_degradation_misfolding_c: PAS_chr1-3_0028 Misfolding | PAS_chr1-3_0028_misfolding => PAS_chr1-3_0028_subunit | cytoplasm | - | - | -
r_PAS_chr1-3_0028_subunit_degradation | 371 H2O + 371 ATP + PAS_chr1-3_0028_subunit => 371 H+ + 371 Phosphate + 10 L-Glutamine + 24 L-Glutamate + 371 ADP + 5 L-Methionine + 16 L-Serine + 20 L-Alanine + 18 L-Aspartate + 17 Glycine + 15 L-Asparagine + 8 L-Arginine + 6 L-Tryptophan + 11 L-Phenylalanine + 25 L-Lysine + 8 L-Tyrosine + 17 L-Threonine + 4 L-Cysteine + 18 L-Leucine + 6 L-Histidine + 20 L-Valine + 20 L-Proline + 19 L-Isoleucine | cytoplasm | - | - | -
PAS_chr1-3_0029_folding_c: PAS_chr1-3_0029 folding into c | PAS_chr1-3_0029_peptide => PAS_chr1-3_0029_folding | cytoplasm | - | - | -
PAS_chr1-3_0029_misfold_c: PAS_chr1-3_0029 Misfolding | PAS_chr1-3_0029_folding => PAS_chr1-3_0029_misfolding | cytoplasm | - | - | -
PAS_chr1-3_0029_degradation_misfolding_c: PAS_chr1-3_0029 Misfolding | PAS_chr1-3_0029_misfolding => PAS_chr1-3_0029_subunit | cytoplasm | - | - | -
r_PAS_chr1-3_0029_subunit_degradation | 308 H2O + 308 ATP + PAS_chr1-3_0029_subunit => 308 H+ + 308 Phosphate + 11 L-Glutamine + 17 L-Glutamate + 308 ADP + 5 L-Methionine + 15 L-Serine + 17 L-Alanine + 17 L-Aspartate + 22 Glycine + 11 L-Asparagine + 16 L-Arginine + 3 L-Tryptophan + 7 L-Phenylalanine + 12 L-Lysine + 5 L-Tyrosine + 12 L-Threonine + 3 L-Cysteine + 18 L-Leucine + 5 L-Histidine + 20 L-Valine + 6 L-Proline + 16 L-Isoleucine | cytoplasm | - | - | -
PAS_chr1-3_0033_folding_c: PAS_chr1-3_0033 folding into c | PAS_chr1-3_0033_peptide => PAS_chr1-3_0033_folding | cytoplasm | - | - | -
PAS_chr1-3_0033_misfold_c: PAS_chr1-3_0033 Misfolding | PAS_chr1-3_0033_folding => PAS_chr1-3_0033_misfolding | cytoplasm | - | - | -
PAS_chr1-3_0033_degradation_misfolding_c: PAS_chr1-3_0033 Misfolding | PAS_chr1-3_0033_misfolding => PAS_chr1-3_0033_subunit | cytoplasm | - | - | -
r_PAS_chr1-3_0033_subunit_degradation | 445 H2O + 445 ATP + PAS_chr1-3_0033_subunit => 445 H+ + 445 Phosphate + 6 L-Glutamine + 24 L-Glutamate + 445 ADP + 11 L-Methionine + 25 L-Serine + 23 L-Alanine + 28 L-Aspartate + 20 Glycine + 13 L-Asparagine + 11 L-Arginine + 5 L-Tryptophan + 19 L-Phenylalanine + 24 L-Lysine + 17 L-Tyrosine + 18 L-Threonine + L-Cysteine + 26 L-Leucine + 13 L-Histidine + 25 L-Valine + 11 L-Proline + 24 L-Isoleucine | cytoplasm | - | - | -
PAS_chr1-3_0054_folding_c: PAS_chr1-3_0054 folding into c | PAS_chr1-3_0054_peptide => PAS_chr1-3_0054_folding | cytoplasm | - | - | -
PAS_chr1-3_0054_misfold_c: PAS_chr1-3_0054 Misfolding | PAS_chr1-3_0054_folding => PAS_chr1-3_0054_misfolding | cytoplasm | - | - | -
PAS_chr1-3_0054_degradation_misfolding_c: PAS_chr1-3_0054 Misfolding | PAS_chr1-3_0054_misfolding => PAS_chr1-3_0054_subunit | cytoplasm | - | - | -
r_PAS_chr1-3_0054_subunit_degradation | 1082 H2O + 1082 ATP + PAS_chr1-3_0054_subunit => 1082 H+ + 1082 Phosphate + 30 L-Glutamine + 55 L-Glutamate + 1082 ADP + 20 L-Methionine + 49 L-Serine + 53 L-Alanine + 52 L-Aspartate + 47 Glycine + 41 L-Asparagine + 40 L-Arginine + 19 L-Tryptophan + 34 L-Phenylalanine + 63 L-Lysine + 32 L-Tyrosine + 42 L-Threonine + 9 L-Cysteine + 82 L-Leucine + 19 L-Histidine + 55 L-Valine + 42 L-Proline + 50 L-Isoleucine | cytoplasm | - | - | -
PAS_chr1-3_0066_Post_translation_PSTA_sec_RAC_complex | PAS_chr1-3_0066_peptide => PAS_chr1-3_0066_translocate_1 | cytoplasm | - | - | -
PAS_chr1-3_0066_Post_translation_PSTA_sec_Ssa1_Ydj1_Snl1_complex | H2O + ATP + PAS_chr1-3_0066_translocate_1 => H+ + Phosphate + ADP + PAS_chr1-3_0066_translocate_2 | cytoplasm | - | - | -
PAS_chr1-3_0066_Post_translation_PSTA_sec_SEC61SEC63C_complex | PAS_chr1-3_0066_translocate_2 => PAS_chr1-3_0066_translocate_3 | cytoplasm | - | - | -
PAS_chr1-3_0078_folding_c: PAS_chr1-3_0078 folding into c | PAS_chr1-3_0078_peptide => PAS_chr1-3_0078_folding | cytoplasm | - | - | -
PAS_chr1-3_0078_misfold_c: PAS_chr1-3_0078 Misfolding | PAS_chr1-3_0078_folding => PAS_chr1-3_0078_misfolding | cytoplasm | - | - | -
PAS_chr1-3_0078_degradation_misfolding_c: PAS_chr1-3_0078 Misfolding | PAS_chr1-3_0078_misfolding => PAS_chr1-3_0078_subunit | cytoplasm | - | - | -
r_PAS_chr1-3_0078_subunit_degradation | 704 H2O + 704 ATP + PAS_chr1-3_0078_subunit => 704 H+ + 704 Phosphate + 30 L-Glutamine + 36 L-Glutamate + 704 ADP + 5 L-Methionine + 39 L-Serine + 38 L-Alanine + 33 L-Aspartate + 38 Glycine + 18 L-Asparagine + 29 L-Arginine + 4 L-Tryptophan + 15 L-Phenylalanine + 29 L-Lysine + 11 L-Tyrosine + 28 L-Threonine + 9 L-Cysteine + 70 L-Leucine + 8 L-Histidine + 50 L-Valine + 23 L-Proline + 30 L-Isoleucine | cytoplasm | - | - | -
PAS_chr1-3_0081_Post_translation_PSTA_sec_RAC_complex | PAS_chr1-3_0081_peptide => PAS_chr1-3_0081_translocate_1 | cytoplasm | - | - | -
PAS_chr1-3_0081_Post_translation_PSTA_sec_Ssa1_Ydj1_Snl1_complex | H2O + ATP + PAS_chr1-3_0081_translocate_1 => H+ + Phosphate + ADP + PAS_chr1-3_0081_translocate_2 | cytoplasm | - | - | -